MEint2297_SEED_model (joshamilton/Hamilton_acI_2017): Pentose phosphate pathway
Organism: an organism or community that the file does not name
8 reactions and 7 genes.
The model file names no subsystems; reactions are grouped by the subsystem or pathway that their identifiers have in BiGG, VMH, KEGG or MetaCyc, so a group may be only a fragment of its pathway.

1. ATP:D-ribose 5-phosphotransferase, EC 2.7.1.15
   D-Ribose + ATP <=> ADP + ribose-5-phosphate  (cytosol_0)
   Genes: MEint2297_CDS_2415

2. Sedoheptulose-7-phosphate:D-glyceraldehyde-3-phosphate, EC 2.2.1.1
   Sedoheptulose7-phosphate + Glyceraldehyde3-phosphate <=> D-Xylulose5-phosphate + ribose-5-phosphate  (cytosol_0)
   Genes: MEint2297_CDS_2099

3. ATP:D-ribose-5-phosphate pyrophosphotransferase, EC 2.7.6.1
   ATP + ribose-5-phosphate <=> AMP + PRPP  (cytosol_0)
   Genes: MEint2297_CDS_1475

4. D-Ribose-5-phosphate ketol-isomerase, EC 5.3.1.6
   ribose-5-phosphate <=> D-Ribulose5-phosphate  (cytosol_0)
   Genes: MEint2297_CDS_2483

5. D-Ribulose-5-phosphate 3-epimerase, EC 5.1.3.1
   D-Ribulose5-phosphate <=> D-Xylulose5-phosphate  (cytosol_0)
   Genes: MEint2297_CDS_1376

6. Deoxyribokinase, EC 2.7.1.15
   deoxyribose-5-phosphate + ADP <=> ATP + Thyminose  (cytosol_0)
   Genes: MEint2297_CDS_2415

7. 2-Deoxy-D-ribose-5-phosphate acetaldehyde-lyase, EC 4.1.2.4
   deoxyribose-5-phosphate <=> Glyceraldehyde3-phosphate + Acetaldehyde  (cytosol_0)
   Genes: MEint2297_CDS_2214

8. Sedoheptulose-7-phosphate:D-glyceraldehyde-3-phosphate, EC 2.2.1.2
   Sedoheptulose7-phosphate + Glyceraldehyde3-phosphate <=> D-Erythrose4-phosphate + D-fructose-6-phosphate  (cytosol_0)
   Genes: MEint2297_CDS_2387